# Biosynthesis of amino acids - Intrasporangium calvum
KEGG pathway ica01230
Organism: Intrasporangium calvum (Prokaryotes > Bacteria > Actinomycetota > Intrasporangium)
Genes are placed on KEGG's reference pathway by orthology. The organism may not use every step.
Only part of this genome's gene assignments is listed here.
Class: Pathway map

This map presents a modular architecture of the biosynthesis pathways of twenty amino acids, which may be viewed as consisting of the core part and its extensions. The core part is the KEGG module for conversion of three-carbon compounds from glyceraldehyde-3P to pyruvate, together with the pathways around serine and glycine. This KEGG module is the most conserved one in the KEGG MODULE database and is found in almost all the completely sequenced genomes. The extensions are the pathways containing the reaction modules RM001, RM033, RM032, and RM002 for biosynthesis of branched-chain amino acids (left) and basic amino acids (bottom), and the pathways for biosynthesis of histidine and aromatic amino acids (top right). It is interesting to note that the so-called essential amino acids that cannot be synthesized in human and other organisms generally appear in these extensions. Furthermore, the bottom extension of basic amino acids appears to be most divergent containing multiple pathways for lysine biosynthesis and multiple gene sets for arginine biosynthesis.

Valine/isoleucine biosynthesis, pyruvate => valine / 2-oxobutanoate => isoleucine (module M00019, complete in this genome)
Step 1: Pyruvate => (S)-2-Acetolactate. (S)-2-Acetolactate + CO2 <=> 2 Pyruvate (R00226, EC 2.2.1.6). Catalysed by acetolactate synthase I/II/III large subunit: Intca_2043, Intca_2363; acetolactate synthase I/III small subunit: Intca_2362.
Step 2: (S)-2-Acetolactate <=> 3-Hydroxy-3-methyl-2-oxobutanoic acid (R05071, EC 1.1.1.86). Catalysed by ketol-acid reductoisomerase: Intca_2361.
Step 3: 3-Hydroxy-3-methyl-2-oxobutanoic acid => (R)-2,3-Dihydroxy-3-methylbutanoate. (R)-2,3-Dihydroxy-3-methylbutanoate + NADP+ <=> 3-Hydroxy-3-methyl-2-oxobutanoic acid + NADPH + H+ (R04440, EC 1.1.1.86). Catalysed by ketol-acid reductoisomerase: Intca_2361.
* Alternative to steps 2-3: (S)-2-Acetolactate => (R)-2,3-Dihydroxy-3-methylbutanoate. (R)-2,3-Dihydroxy-3-methylbutanoate + NADP+ <=> (S)-2-Acetolactate + NADPH + H+ (R04439, EC 1.1.1.86). Catalysed by ketol-acid reductoisomerase: Intca_2361.
Step 4: (R)-2,3-Dihydroxy-3-methylbutanoate => 3-Methyl-2-oxobutanoic acid. (R)-2,3-Dihydroxy-3-methylbutanoate <=> 3-Methyl-2-oxobutanoic acid + H2O (R04441, EC 4.2.1.9). Catalysed by dihydroxy-acid dehydratase: Intca_2365.
Step 5: 3-Methyl-2-oxobutanoic acid <=> L-Valine. L-Valine + 2-Oxoglutarate <=> 3-Methyl-2-oxobutanoic acid + L-Glutamate (R01214, EC 2.6.1.42). Catalysed by branched-chain amino acid aminotransferase: Intca_1895, Intca_2355.
Step 6: New starting compound: 2-Oxobutanoate => (S)-2-Aceto-2-hydroxybutanoate. Pyruvate + 2-Oxobutanoate <=> (S)-2-Aceto-2-hydroxybutanoate + CO2 (R08648, EC 2.2.1.6). Catalysed by acetolactate synthase I/II/III large subunit: Intca_2043, Intca_2363; acetolactate synthase I/III small subunit: Intca_2362.
Step 7: (S)-2-Aceto-2-hydroxybutanoate <=> (R)-3-Hydroxy-3-methyl-2-oxopentanoate (R05069, EC 1.1.1.86). Catalysed by ketol-acid reductoisomerase: Intca_2361.
Step 8: (R)-3-Hydroxy-3-methyl-2-oxopentanoate => (R)-2,3-Dihydroxy-3-methylpentanoate. (R)-2,3-Dihydroxy-3-methylpentanoate + NADP+ <=> (R)-3-Hydroxy-3-methyl-2-oxopentanoate + NADPH + H+ (R05068, EC 1.1.1.86). Catalysed by ketol-acid reductoisomerase: Intca_2361.
Step 9: (R)-2,3-Dihydroxy-3-methylpentanoate => (S)-3-Methyl-2-oxopentanoic acid. (R)-2,3-Dihydroxy-3-methylpentanoate <=> (S)-3-Methyl-2-oxopentanoic acid + H2O (R05070, EC 4.2.1.9). Catalysed by dihydroxy-acid dehydratase: Intca_2365.
Step 10: (S)-3-Methyl-2-oxopentanoic acid <=> L-Isoleucine. L-Isoleucine + 2-Oxoglutarate <=> (S)-3-Methyl-2-oxopentanoic acid + L-Glutamate (R02199, EC 2.6.1.42). Catalysed by branched-chain amino acid aminotransferase: Intca_1895, Intca_2355.

Lysine biosynthesis, succinyl-DAP pathway, aspartate => lysine (module M00016, complete in this genome)
Step 1: L-Aspartate => 4-Phospho-L-aspartate. ATP + L-Aspartate <=> ADP + 4-Phospho-L-aspartate (R00480, EC 2.7.2.4). Catalysed by aspartate kinase: Intca_0434.
Step 2: 4-Phospho-L-aspartate => L-Aspartate 4-semialdehyde. L-Aspartate 4-semialdehyde + Orthophosphate + NADP+ <=> 4-Phospho-L-aspartate + NADPH + H+ (R02291, EC 1.2.1.11). Catalysed by aspartate-semialdehyde dehydrogenase: Intca_0570.
Step 3: L-Aspartate 4-semialdehyde => (2S,4S)-4-Hydroxy-2,3,4,5-tetrahydrodipicolinate. L-Aspartate 4-semialdehyde + Pyruvate <=> (2S,4S)-4-Hydroxy-2,3,4,5-tetrahydrodipicolinate + H2O (R10147, EC 4.3.3.7). Catalysed by 4-hydroxy-tetrahydrodipicolinate synthase: Intca_0950, Intca_2183.
Step 4: (2S,4S)-4-Hydroxy-2,3,4,5-tetrahydrodipicolinate => 2,3,4,5-Tetrahydrodipicolinate. 2,3,4,5-Tetrahydrodipicolinate + NAD+ + H2O <=> (2S,4S)-4-Hydroxy-2,3,4,5-tetrahydrodipicolinate + NADH + H+ (R04198, EC 1.17.1.8). Catalysed by 4-hydroxy-tetrahydrodipicolinate reductase: Intca_2195. Alternatively: 2,3,4,5-Tetrahydrodipicolinate + NADP+ + H2O <=> (2S,4S)-4-Hydroxy-2,3,4,5-tetrahydrodipicolinate + NADPH + H+ (R04199, EC 1.17.1.8). Catalysed by 4-hydroxy-tetrahydrodipicolinate reductase: Intca_2195.
Step 5: 2,3,4,5-Tetrahydrodipicolinate => N-Succinyl-2-L-amino-6-oxoheptanedioate. Succinyl-CoA + 2,3,4,5-Tetrahydrodipicolinate + H2O <=> CoA + N-Succinyl-2-L-amino-6-oxoheptanedioate (R04365, EC 2.3.1.117). Catalysed by 2,3,4,5-tetrahydropyridine-2,6-dicarboxylate N-succinyltransferase: Intca_2603.
Step 6: N-Succinyl-2-L-amino-6-oxoheptanedioate => N-Succinyl-LL-2,6-diaminoheptanedioate. N-Succinyl-LL-2,6-diaminoheptanedioate + 2-Oxoglutarate <=> N-Succinyl-2-L-amino-6-oxoheptanedioate + L-Glutamate (R04475, EC 2.6.1.17). Catalysed by acetylornithine/N-succinyldiaminopimelate aminotransferase: Intca_1557; N-succinyldiaminopimelate aminotransferase: Intca_2277.
Step 7: N-Succinyl-LL-2,6-diaminoheptanedioate => LL-2,6-Diaminoheptanedioate. N-Succinyl-LL-2,6-diaminoheptanedioate + H2O <=> Succinate + LL-2,6-Diaminoheptanedioate (R02734, EC 3.5.1.18). Catalysed by succinyl-diaminopimelate desuccinylase: Intca_2602.
Step 8: LL-2,6-Diaminoheptanedioate <=> meso-2,6-Diaminoheptanedioate (R02735, EC 5.1.1.7). Catalysed by diaminopimelate epimerase: Intca_2164.
Step 9: meso-2,6-Diaminoheptanedioate => L-Lysine. meso-2,6-Diaminoheptanedioate <=> L-Lysine + CO2 (R00451, EC 4.1.1.20). Catalysed by diaminopimelate decarboxylase: Intca_2454.

Methionine biosynthesis, aspartate => homoserine => methionine (module M00017, complete in this genome)
Step 1: L-Aspartate => 4-Phospho-L-aspartate. Reaction R00480 (Intca_0434), as in step 1 of module M00016.
Step 2: 4-Phospho-L-aspartate => L-Aspartate 4-semialdehyde. Reaction R02291 (Intca_0570), as in step 2 of module M00016.
Step 3: L-Aspartate 4-semialdehyde => L-Homoserine. L-Homoserine + NAD+ <=> L-Aspartate 4-semialdehyde + NADH + H+ (R01773, EC 1.1.1.3). Catalysed by homoserine dehydrogenase: Intca_2453. Alternatively: L-Homoserine + NADP+ <=> L-Aspartate 4-semialdehyde + NADPH + H+ (R01775, EC 1.1.1.3). Catalysed by homoserine dehydrogenase: Intca_2453.
Step 4: L-Homoserine => O-Succinyl-L-homoserine. Succinyl-CoA + L-Homoserine <=> CoA + O-Succinyl-L-homoserine (R01777, EC 2.3.1.46). Catalysed by homoserine O-acetyltransferase/O-succinyltransferase: Intca_1503.
Step 5: O-Succinyl-L-homoserine => L-Cystathionine. O-Succinyl-L-homoserine + L-Cysteine <=> L-Cystathionine + Succinate (R03260, EC 2.5.1.48). Catalysed by cystathionine gamma-synthase: Intca_0990, Intca_2324.
Step 6: From the product of step 3: L-Homoserine => O-Phospho-L-homoserine. ATP + L-Homoserine <=> ADP + O-Phospho-L-homoserine (R01771, EC 2.7.1.39). Catalysed by homoserine kinase: Intca_2451.
Step 7: O-Phospho-L-homoserine => L-Cystathionine. Reaction R13363.
Step 8: L-Cystathionine => L-Homocysteine. L-Cystathionine + H2O <=> L-Homocysteine + Ammonia + Pyruvate (R01286, EC 4.4.1.13). Catalysed by cysteine-S-conjugate beta-lyase: Intca_1499.
Step 9: L-Homocysteine => L-Methionine. 5-Methyltetrahydrofolate + L-Homocysteine <=> Tetrahydrofolate + L-Methionine (R00946, EC 2.1.1.13). Catalysed by 5-methyltetrahydrofolate--homocysteine methyltransferase: Intca_1755.

Histidine biosynthesis, PRPP => histidine (module M00026, complete in this genome)
Step 1: 5-Phospho-alpha-D-ribose 1-diphosphate => 1-(5-Phospho-D-ribosyl)-ATP. 1-(5-Phospho-D-ribosyl)-ATP + Diphosphate <=> ATP + 5-Phospho-alpha-D-ribose 1-diphosphate (R01071, EC 2.4.2.17). Catalysed by ATP phosphoribosyltransferase: Intca_1626.
Step 2: 1-(5-Phospho-D-ribosyl)-ATP => Phosphoribosyl-AMP. 1-(5-Phospho-D-ribosyl)-ATP + H2O <=> Phosphoribosyl-AMP + Diphosphate (R04035, EC 3.6.1.31). Catalysed by phosphoribosyl-ATP pyrophosphohydrolase: Intca_1625.
Step 3: Phosphoribosyl-AMP => 5-(5-Phospho-D-ribosylaminoformimino)-1-(5-phosphoribosyl)-imidazole-4-carboxamide. Phosphoribosyl-AMP + H2O <=> 5-(5-Phospho-D-ribosylaminoformimino)-1-(5-phosphoribosyl)-imidazole-4-carboxamide (R04037, EC 3.5.4.19). Catalysed by phosphoribosyl-AMP cyclohydrolase: Intca_1636.
Step 4: 5-(5-Phospho-D-ribosylaminoformimino)-1-(5-phosphoribosyl)-imidazole-4-carboxamide <=> N-(5'-Phospho-D-1'-ribulosylformimino)-5-amino-1-(5''-phospho-D-ribosyl)-4-imidazolecarboxamide (R04640, EC 5.3.1.16). Catalysed by phosphoribosyl isomerase A: Intca_1542.
Step 5: N-(5'-Phospho-D-1'-ribulosylformimino)-5-amino-1-(5''-phospho-D-ribosyl)-4-imidazolecarboxamide => D-erythro-1-(Imidazol-4-yl)glycerol 3-phosphate. N-(5'-Phospho-D-1'-ribulosylformimino)-5-amino-1-(5''-phospho-D-ribosyl)-4-imidazolecarboxamide + L-Glutamine <=> D-erythro-1-(Imidazol-4-yl)glycerol 3-phosphate + 1-(5'-Phosphoribosyl)-5-amino-4-imidazolecarboxamide + L-Glutamate (R04558, EC 4.3.2.10). Catalysed by imidazole glycerol-phosphate synthase subunit HisF: Intca_1631; imidazole glycerol-phosphate synthase subunit HisH: Intca_1541.
Step 6: D-erythro-1-(Imidazol-4-yl)glycerol 3-phosphate => 3-(Imidazol-4-yl)-2-oxopropyl phosphate. D-erythro-1-(Imidazol-4-yl)glycerol 3-phosphate <=> 3-(Imidazol-4-yl)-2-oxopropyl phosphate + H2O (R03457, EC 4.2.1.19). Catalysed by imidazoleglycerol-phosphate dehydratase: Intca_1540.
Step 7: 3-(Imidazol-4-yl)-2-oxopropyl phosphate => L-Histidinol phosphate. L-Histidinol phosphate + 2-Oxoglutarate <=> 3-(Imidazol-4-yl)-2-oxopropyl phosphate + L-Glutamate (R03243, EC 2.6.1.9). Catalysed by histidinol-phosphate aminotransferase: Intca_0247, Intca_1539.
Step 8: L-Histidinol phosphate => L-Histidinol. L-Histidinol phosphate + H2O <=> L-Histidinol + Orthophosphate (R03013, EC 3.1.3.15). Catalysed by histidinol-phosphatase: Intca_2535.
Step 9: L-Histidinol => L-Histidinal. L-Histidinol + NAD+ <=> L-Histidinal + NADH + H+ (R03012, EC 1.1.1.23). Catalysed by histidinol dehydrogenase: Intca_1538.
Step 10: L-Histidinal => L-Histidine. L-Histidinal + H2O + NAD+ <=> L-Histidine + NADH + H+ (R01163, EC 1.1.1.23). Catalysed by histidinol dehydrogenase: Intca_1538.

Glycolysis, core module involving three-carbon compounds (module M00002, complete in this genome)
Step 1: Glycerone phosphate <=> D-Glyceraldehyde 3-phosphate. D-Glyceraldehyde 3-phosphate <=> Glycerone phosphate (R01015, EC 5.3.1.1). Catalysed by triosephosphate isomerase (TIM): Intca_1686.
Step 2: D-Glyceraldehyde 3-phosphate <=> 3-Phospho-D-glyceroyl phosphate. D-Glyceraldehyde 3-phosphate + Orthophosphate + NAD+ <=> 3-Phospho-D-glyceroyl phosphate + NADH + H+ (R01061, EC 1.2.1.12). Catalysed by glyceraldehyde 3-phosphate dehydrogenase (phosphorylating): Intca_1684, Intca_2373.
Step 3: 3-Phospho-D-glyceroyl phosphate <=> 3-Phospho-D-glycerate. ATP + 3-Phospho-D-glycerate <=> ADP + 3-Phospho-D-glyceroyl phosphate (R01512, EC 2.7.2.3). Catalysed by phosphoglycerate kinase: Intca_1685.
Step 4: 3-Phospho-D-glycerate <=> 2-Phospho-D-glycerate. 2-Phospho-D-glycerate <=> 3-Phospho-D-glycerate (R01518, EC 5.4.2.11). Catalysed by 2,3-bisphosphoglycerate-dependent phosphoglycerate mutase: Intca_2932.
Step 5: 2-Phospho-D-glycerate <=> Phosphoenolpyruvate. 2-Phospho-D-glycerate <=> Phosphoenolpyruvate + H2O (R00658, EC 4.2.1.11). Catalysed by enolase 1/2/3: Intca_0932.
Step 6: Phosphoenolpyruvate => Pyruvate. ATP + Pyruvate <=> ADP + Phosphoenolpyruvate (R00200, EC 2.7.1.40). Catalysed by pyruvate kinase: Intca_1646.

Ornithine biosynthesis, glutamate => ornithine (module M00028, complete in this genome)
Step 1: L-Glutamate => N-Acetyl-L-glutamate. Acetyl-CoA + L-Glutamate <=> CoA + N-Acetyl-L-glutamate (R00259, EC 2.3.1.1). Catalysed by amino-acid N-acetyltransferase: Intca_0634; glutamate N-acetyltransferase / amino-acid N-acetyltransferase: Intca_1555; N-acetylglutamate synthase: Intca_2609.
Step 2: N-Acetyl-L-glutamate => N-Acetyl-L-glutamate 5-phosphate. ATP + N-Acetyl-L-glutamate <=> ADP + N-Acetyl-L-glutamate 5-phosphate (R02649, EC 2.7.2.8). Catalysed by acetylglutamate kinase: Intca_1556.
Step 3: N-Acetyl-L-glutamate 5-phosphate => N-Acetyl-L-glutamate 5-semialdehyde. N-Acetyl-L-glutamate 5-semialdehyde + Orthophosphate + NADP+ <=> N-Acetyl-L-glutamate 5-phosphate + NADPH + H+ (R03443, EC 1.2.1.38). Catalysed by N-acetyl-gamma-glutamyl-phosphate reductase: Intca_1554.
Step 4: N-Acetyl-L-glutamate 5-semialdehyde => N-Acetylornithine. N-Acetylornithine + 2-Oxoglutarate <=> N-Acetyl-L-glutamate 5-semialdehyde + L-Glutamate (R02283, EC 2.6.1.11). Catalysed by acetylornithine/N-succinyldiaminopimelate aminotransferase: Intca_1557.
Step 5: N-Acetylornithine => L-Ornithine. N-Acetylornithine + L-Glutamate <=> L-Ornithine + N-Acetyl-L-glutamate (R02282, EC 2.3.1.35). Catalysed by glutamate N-acetyltransferase / amino-acid N-acetyltransferase: Intca_1555.

Pentose phosphate pathway, non-oxidative phase, fructose-6P => ribose-5P (module M00007, complete in this genome)
Step 1: D-Fructose 6-phosphate + D-Glyceraldehyde 3-phosphate <=> D-Erythrose 4-phosphate + D-Xylulose 5-phosphate (R01067, EC 2.2.1.1). Catalysed by transketolase: Intca_1694.
Step 2: D-Erythrose 4-phosphate + D-Fructose 6-phosphate <=> Sedoheptulose 7-phosphate + D-Glyceraldehyde 3-phosphate. Sedoheptulose 7-phosphate + D-Glyceraldehyde 3-phosphate <=> D-Erythrose 4-phosphate + D-Fructose 6-phosphate (R08575, EC 2.2.1.2). Catalysed by transaldolase: Intca_1693.
Step 3: Sedoheptulose 7-phosphate + D-Glyceraldehyde 3-phosphate <=> D-Ribose 5-phosphate + D-Xylulose 5-phosphate (R01641, EC 2.2.1.1). Catalysed by transketolase: Intca_1694.
Step 4: D-Xylulose 5-phosphate <=> D-Ribulose 5-phosphate. D-Ribulose 5-phosphate <=> D-Xylulose 5-phosphate (R01529, EC 5.1.3.1). Catalysed by ribulose-phosphate 3-epimerase: Intca_1619.
Step 5: D-Ribulose 5-phosphate <=> D-Ribose 5-phosphate. D-Ribose 5-phosphate <=> D-Ribulose 5-phosphate (R01056, EC 5.3.1.6). Catalysed by ribose 5-phosphate isomerase B: Intca_1363.

Serine biosynthesis, glycerate-3P => serine (module M00020, complete in this genome)
Step 1: 3-Phospho-D-glycerate <=> 3-Phosphonooxypyruvate. 3-Phospho-D-glycerate + NAD+ <=> 3-Phosphonooxypyruvate + NADH + H+ (R01513, EC 1.1.1.95). Catalysed by D-3-phosphoglycerate dehydrogenase / 2-oxoglutarate reductase: Intca_2357.
Step 2: 3-Phosphonooxypyruvate <=> O-Phospho-L-serine. O-Phospho-L-serine + 2-Oxoglutarate <=> 3-Phosphonooxypyruvate + L-Glutamate (R04173, EC 2.6.1.52). Catalysed by phosphoserine aminotransferase: Intca_0746.
Step 3: O-Phospho-L-serine => L-Serine. O-Phospho-L-serine + H2O <=> L-Serine + Orthophosphate (R00582, EC 3.1.3.3). Catalysed by phosphoserine phosphatase: Intca_1724.

Citrate cycle, first carbon oxidation, oxaloacetate => 2-oxoglutarate (module M00010, complete in this genome)
Step 1: Oxaloacetate + Acetyl-CoA => Citrate. Citrate + CoA <=> Acetyl-CoA + H2O + Oxaloacetate (R00351, EC 2.3.3.1). Catalysed by citrate synthase: Intca_0748, Intca_0823, Intca_2606.
Step 2: Citrate => Isocitrate. Citrate <=> cis-Aconitate + H2O (R01325, EC 4.2.1.3). Catalysed by aconitate hydratase: Intca_1927. Then: Isocitrate <=> cis-Aconitate + H2O (R01900, EC 4.2.1.3). Catalysed by aconitate hydratase: Intca_1927. Alternatively: Citrate <=> Isocitrate (R01324, EC 4.2.1.3). Catalysed by aconitate hydratase: Intca_1927.
Step 3: Isocitrate => 2-Oxoglutarate. Isocitrate + NADP+ <=> Oxalosuccinate + NADPH + H+ (R01899, EC 1.1.1.42). Catalysed by isocitrate dehydrogenase: Intca_0556. Then: Oxalosuccinate <=> 2-Oxoglutarate + CO2 (R00268, EC 1.1.1.42). Catalysed by isocitrate dehydrogenase: Intca_0556. Alternatively: Isocitrate + NADP+ <=> 2-Oxoglutarate + CO2 + NADPH + H+ (R00267, EC 1.1.1.42). Catalysed by isocitrate dehydrogenase: Intca_0556.

Proline biosynthesis, glutamate => proline (module M00015, complete in this genome)
Step 1: L-Glutamate => L-Glutamyl 5-phosphate. ATP + L-Glutamate <=> ADP + L-Glutamyl 5-phosphate (R00239, EC 2.7.2.11). Catalysed by glutamate 5-kinase: Intca_1397.
Step 2: L-Glutamyl 5-phosphate => L-Glutamate 5-semialdehyde. L-Glutamate 5-semialdehyde + Orthophosphate + NADP+ <=> L-Glutamyl 5-phosphate + NADPH + H+ (R03313, EC 1.2.1.41). Catalysed by glutamate-5-semialdehyde dehydrogenase: Intca_1405.
Step 3: L-Glutamate 5-semialdehyde => (S)-1-Pyrroline-5-carboxylate. L-Glutamate 5-semialdehyde <=> (S)-1-Pyrroline-5-carboxylate + H2O (R03314). Non-enzymatic.
Step 4: (S)-1-Pyrroline-5-carboxylate => L-Proline. L-Proline + NADP+ <=> (S)-1-Pyrroline-5-carboxylate + NADPH + H+ (R01251, EC 1.5.1.2). Catalysed by pyrroline-5-carboxylate reductase: Intca_0642.

Arginine biosynthesis, ornithine => arginine (module M00844, complete in this genome)
Step 1: Carbamoyl phosphate + L-Ornithine => L-Citrulline. Carbamoyl phosphate + L-Ornithine <=> Orthophosphate + L-Citrulline (R01398, EC 2.1.3.3). Catalysed by ornithine carbamoyltransferase: Intca_0421.
Step 2: L-Citrulline + L-Aspartate => N-(L-Arginino)succinate. ATP + L-Citrulline + L-Aspartate <=> AMP + Diphosphate + N-(L-Arginino)succinate (R01954, EC 6.3.4.5). Catalysed by argininosuccinate synthase: Intca_2060.
Step 3: N-(L-Arginino)succinate => L-Arginine + Fumarate. N-(L-Arginino)succinate <=> Fumarate + L-Arginine (R01086, EC 4.3.2.1). Catalysed by argininosuccinate lyase: Intca_1559.

Cysteine biosynthesis, serine => cysteine (module M00021, complete in this genome)
Step 1: L-Serine => O-Acetyl-L-serine. L-Serine + Acetyl-CoA <=> O-Acetyl-L-serine + CoA (R00586, EC 2.3.1.30). Catalysed by serine O-acetyltransferase: Intca_0304.
Step 2: O-Acetyl-L-serine + Hydrogen sulfide => L-Cysteine. O-Acetyl-L-serine + Hydrogen sulfide <=> L-Cysteine + Acetate (R00897, EC 2.5.1.47). Catalysed by cysteine synthase: Intca_0303.

Tryptophan biosynthesis, chorismate => tryptophan (module M00023, partly present)
Step 1: Chorismate => Anthranilate. Chorismate + Ammonia <=> Anthranilate + Pyruvate + H2O (R00985, EC 4.1.3.27). Catalysed by anthranilate synthase component I: Intca_1637. Alternatively: Chorismate + L-Glutamine <=> Anthranilate + Pyruvate + L-Glutamate (R00986, EC 4.1.3.27). Catalysed by anthranilate synthase component I: Intca_1637.
Step 2: Anthranilate => N-(5-Phospho-D-ribosyl)anthranilate. N-(5-Phospho-D-ribosyl)anthranilate + Diphosphate <=> Anthranilate + 5-Phospho-alpha-D-ribose 1-diphosphate (R01073, EC 2.4.2.18). Catalysed by anthranilate phosphoribosyltransferase: Intca_1980.
Step 3: N-(5-Phospho-D-ribosyl)anthranilate <=> 1-(2-Carboxyphenylamino)-1-deoxy-D-ribulose 5-phosphate (R03509, EC 5.3.1.24). Catalysed by phosphoribosyl isomerase A: Intca_1542.
Step 4: 1-(2-Carboxyphenylamino)-1-deoxy-D-ribulose 5-phosphate => Indoleglycerol phosphate. 1-(2-Carboxyphenylamino)-1-deoxy-D-ribulose 5-phosphate <=> Indoleglycerol phosphate + CO2 + H2O (R03508, EC 4.1.1.48). Catalysed by indole-3-glycerol phosphate synthase: Intca_1640.
Step 5: Indoleglycerol phosphate => L-Tryptophan. L-Serine + Indoleglycerol phosphate <=> L-Tryptophan + D-Glyceraldehyde 3-phosphate + H2O (R02722, EC 4.2.1.20). Catalysed by tryptophan synthase alpha chain: Intca_1642; tryptophan synthase beta chain: Intca_1641.

Shikimate pathway, phosphoenolpyruvate + erythrose-4P => chorismate (module M00022, partly present)
Step 1: Phosphoenolpyruvate + D-Erythrose 4-phosphate => 2-Dehydro-3-deoxy-D-arabino-heptonate 7-phosphate. Phosphoenolpyruvate + D-Erythrose 4-phosphate + H2O <=> 2-Dehydro-3-deoxy-D-arabino-heptonate 7-phosphate + Orthophosphate (R01826, EC 2.5.1.54). Catalysed by 3-deoxy-7-phosphoheptulonate synthase: Intca_1966.
Step 2: 2-Dehydro-3-deoxy-D-arabino-heptonate 7-phosphate => 3-Dehydroquinate. Reaction R03083.
Step 3: 3-Dehydroquinate => 3-Dehydroshikimate. 3-Dehydroquinate <=> 3-Dehydroshikimate + H2O (R03084, EC 4.2.1.10). Catalysed by 3-dehydroquinate dehydratase II: Intca_1595.
Step 4: 3-Dehydroshikimate => Shikimate. Reaction R02413.
Step 5: Shikimate => Shikimate 3-phosphate. ATP + Shikimate <=> ADP + Shikimate 3-phosphate (R02412, EC 2.7.1.71). Catalysed by shikimate kinase: Intca_1593.
Step 6: Shikimate 3-phosphate => 5-O-(1-Carboxyvinyl)-3-phosphoshikimate. Phosphoenolpyruvate + Shikimate 3-phosphate <=> Orthophosphate + 5-O-(1-Carboxyvinyl)-3-phosphoshikimate (R03460, EC 2.5.1.19). Catalysed by 3-phosphoshikimate 1-carboxyvinyltransferase: Intca_2532.
Step 7: 5-O-(1-Carboxyvinyl)-3-phosphoshikimate => Chorismate. 5-O-(1-Carboxyvinyl)-3-phosphoshikimate <=> Chorismate + Orthophosphate (R01714, EC 4.2.3.5). Catalysed by chorismate synthase: Intca_1592.

Phenylalanine biosynthesis, chorismate => phenylpyruvate => phenylalanine (module M00024, partly present)
Step 1: Chorismate <=> Prephenate (R01715, EC 5.4.99.5). Catalysed by chorismate mutase: Intca_2305.
Step 2: Prephenate => Phenylpyruvate. Prephenate <=> Phenylpyruvate + H2O + CO2 (R01373, EC 4.2.1.51). Catalysed by prephenate dehydratase: Intca_0172.
Step 3: Phenylpyruvate => L-Phenylalanine. L-Phenylalanine + 2-Oxoglutarate <=> Phenylpyruvate + L-Glutamate (R00694, EC 2.6.1.9). Catalysed by histidinol-phosphate aminotransferase: Intca_0247, Intca_1539.

Tyrosine biosynthesis, chorismate => HPP => tyrosine (module M00025, partly present)
Step 1: Chorismate => Prephenate. Reaction R01715 (Intca_2305), as in step 1 of module M00024.
Step 2: Prephenate => 3-(4-Hydroxyphenyl)pyruvate. Prephenate + NAD+ <=> 3-(4-Hydroxyphenyl)pyruvate + CO2 + NADH + H+ (R01728, EC 1.3.1.12). Catalysed by prephenate dehydrogenase: Intca_1836.
Step 3: 3-(4-Hydroxyphenyl)pyruvate => L-Tyrosine. L-Tyrosine + 2-Oxoglutarate <=> 3-(4-Hydroxyphenyl)pyruvate + L-Glutamate (R00734, EC 2.6.1.9). Catalysed by histidinol-phosphate aminotransferase: Intca_0247, Intca_1539.

Isoleucine biosynthesis, pyruvate => 2-oxobutanoate (module M00535, partly present)
Step 1: Pyruvate => (R)-2-Methylmalate. Reaction R07399.
Step 2: (R)-2-Methylmalate => 2-Methylmaleate. (R)-2-Methylmalate <=> 2-Methylmaleate + H2O (R03896, EC 4.2.1.35). Catalysed by 3-isopropylmalate/(R)-2-methylmalate dehydratase large subunit: Intca_2331; 3-isopropylmalate/(R)-2-methylmalate dehydratase small subunit: Intca_2330.
Step 3: 2-Methylmaleate => D-erythro-3-Methylmalate. 2-Methylmaleate + H2O <=> D-erythro-3-Methylmalate (R03898, EC 4.2.1.35). Catalysed by 3-isopropylmalate/(R)-2-methylmalate dehydratase large subunit: Intca_2331; 3-isopropylmalate/(R)-2-methylmalate dehydratase small subunit: Intca_2330.
Step 4: D-erythro-3-Methylmalate => 2-Oxobutanoate. 2-Oxobutanoate + CO2 + NADH + H+ <=> D-erythro-3-Methylmalate + NAD+ (R00994, EC 1.1.1.85). Catalysed by 3-isopropylmalate dehydrogenase: Intca_2356.

Formaldehyde assimilation, ribulose monophosphate pathway (module M00345, partly present)
Step 1: D-Ribulose 5-phosphate + Formaldehyde <=> D-arabino-Hex-3-ulose 6-phosphate. Reaction R05338.
Step 2: D-arabino-Hex-3-ulose 6-phosphate <=> D-Fructose 6-phosphate. Reaction R05339.
Step 3: D-Fructose 6-phosphate <=> D-Fructose 1,6-bisphosphate. ATP + D-Fructose 6-phosphate <=> ADP + D-Fructose 1,6-bisphosphate (R00756, EC 2.7.1.11). Catalysed by ATP-dependent phosphofructokinase / diphosphate-dependent phosphofructokinase: Intca_0246.
Step 4: D-Fructose 1,6-bisphosphate <=> D-Glyceraldehyde 3-phosphate. D-Fructose 1,6-bisphosphate <=> Glycerone phosphate + D-Glyceraldehyde 3-phosphate (R01068, EC 4.1.2.13). Catalysed by fructose-bisphosphate aldolase, class II: Intca_3265.

Further reactions
* L-Threonine => 2-Oxobutanoate. L-Threonine <=> 2-Oxobutanoate + Ammonia (R00996, EC 4.3.1.19). Catalysed by threonine dehydratase: Intca_3196, Intca_3574.
* L-Methionine => S-Adenosyl-L-methionine. Orthophosphate + Diphosphate + S-Adenosyl-L-methionine <=> ATP + L-Methionine + H2O (R00177, EC 2.5.1.6). Catalysed by S-adenosylmethionine synthetase: Intca_1612.
* O-Phospho-L-homoserine => L-Threonine. O-Phospho-L-homoserine + H2O <=> L-Threonine + Orthophosphate (R01466, EC 4.2.3.1). Catalysed by threonine synthase: Intca_2452.
* L-Arogenate => L-Phenylalanine. L-Arogenate <=> L-Phenylalanine + H2O + CO2 (R00691, EC 4.2.1.51). Catalysed by prephenate dehydratase: Intca_0172.
* L-Serine + L-Homocysteine => L-Cystathionine. L-Serine + L-Homocysteine <=> L-Cystathionine + H2O (R01290, EC 4.2.1.22). Catalysed by cystathionine beta-synthase: Intca_0941.
* D-Ribose 5-phosphate => 5-Phospho-alpha-D-ribose 1-diphosphate. ATP + D-Ribose 5-phosphate <=> AMP + 5-Phospho-alpha-D-ribose 1-diphosphate (R01049, EC 2.7.6.1). Catalysed by ribose-phosphate pyrophosphokinase: Intca_0923, Intca_1767.
* Pyruvate => Oxaloacetate. ATP + Pyruvate + HCO3- <=> ADP + Orthophosphate + Oxaloacetate (R00344, EC 6.4.1.1). Catalysed by pyruvate carboxylase: Intca_R0022.
* 3-Methyl-2-oxobutanoic acid => alpha-Isopropylmalate. alpha-Isopropylmalate + CoA <=> Acetyl-CoA + 3-Methyl-2-oxobutanoic acid + H2O (R01213, EC 2.3.3.13). Catalysed by 2-isopropylmalate synthase: Intca_2131, Intca_2347.
* alpha-Isopropylmalate => (2R,3S)-3-Isopropylmalate. (2R,3S)-3-Isopropylmalate <=> alpha-Isopropylmalate (R10170, EC 4.2.1.33). Catalysed by 3-isopropylmalate/(R)-2-methylmalate dehydratase large subunit: Intca_2331; 3-isopropylmalate/(R)-2-methylmalate dehydratase small subunit: Intca_2330.
* (2R,3S)-3-Isopropylmalate => 4-Methyl-2-oxopentanoate. (2R,3S)-3-Isopropylmalate + NAD+ <=> 4-Methyl-2-oxopentanoate + CO2 + NADH + H+ (R10052, EC 1.1.1.85). Catalysed by 3-isopropylmalate dehydrogenase: Intca_2356.
* L-Aspartate => L-Asparagine. ATP + L-Aspartate + L-Glutamine + H2O <=> AMP + Diphosphate + L-Asparagine + L-Glutamate (R00578, EC 6.3.5.4). Catalysed by asparagine synthase (glutamine-hydrolysing): Intca_1036.
* L-Glutamate => L-Glutamine. ATP + L-Glutamate + Ammonia <=> ADP + Orthophosphate + L-Glutamine (R00253, EC 6.3.1.2). Catalysed by glutamine synthetase: Intca_2028, Intca_2032, Intca_2351.
* L-Glutamine => L-Glutamate. 2 L-Glutamate + NADP+ <=> L-Glutamine + 2-Oxoglutarate + NADPH + H+ (R00114, EC 1.4.1.13). Catalysed by glutamate synthase (NADPH) large chain: Intca_1644; glutamate synthase (NADPH) small chain: Intca_1645.
* L-Threonine <=> Glycine. L-Threonine <=> Glycine + Acetaldehyde (R00751, EC 4.1.2.48). Catalysed by threonine aldolase: Intca_1965.
* Glycine <=> L-Serine. 5,10-Methylenetetrahydrofolate + Glycine + H2O <=> Tetrahydrofolate + L-Serine (R00945, EC 2.1.2.1). Catalysed by glycine hydroxymethyltransferase: Intca_2443, Intca_3592.
* L-Serine => Pyruvate. L-Serine <=> Pyruvate + Ammonia (R00220, EC 4.3.1.17, 4.3.1.19). Catalysed by L-serine dehydratase: Intca_3590; threonine dehydratase: Intca_3196, Intca_3574.
* 2-Oxoglutarate <=> L-Glutamate. L-Alanine + 2-Oxoglutarate <=> Pyruvate + L-Glutamate (R00258, EC 2.6.1.2). Catalysed by alanine-synthesizing transaminase: Intca_3322.
* (S)-1-Pyrroline-5-carboxylate => L-Proline. L-Proline + NAD+ <=> (S)-1-Pyrroline-5-carboxylate + NADH + H+ (R01248, EC 1.5.1.2). Catalysed by pyrroline-5-carboxylate reductase: Intca_0642.
* O-Phospho-L-serine => L-Cysteine. O-Phospho-L-serine + Hydrogen sulfide <=> L-Cysteine + Orthophosphate (R07274, EC 2.5.1.47). Catalysed by cysteine synthase: Intca_0303.
* L-Histidinol => L-Histidine. L-Histidinol + 2 NAD+ + H2O <=> L-Histidine + 2 NADH + 2 H+ (R01158, EC 1.1.1.23). Catalysed by histidinol dehydrogenase: Intca_1538.
* L-Leucine <=> 4-Methyl-2-oxopentanoate. L-Leucine + 2-Oxoglutarate <=> 4-Methyl-2-oxopentanoate + L-Glutamate (R01090, EC 2.6.1.42). Catalysed by branched-chain amino acid aminotransferase: Intca_1895, Intca_2355.

Modules complete in this genome
* Valine/isoleucine biosynthesis, pyruvate => valine / 2-oxobutanoate => isoleucine (M00019)
* Serine biosynthesis, glycerate-3P => serine (M00020)
* Cysteine biosynthesis, serine => cysteine (M00021)
* Histidine biosynthesis, PRPP => histidine (M00026)
* Ornithine biosynthesis, glutamate => ornithine (M00028)
* Citrate cycle, first carbon oxidation, oxaloacetate => 2-oxoglutarate (M00010)
* Glycolysis, core module involving three-carbon compounds (M00002)
* PRPP biosynthesis, ribose-5P => PRPP (M00005)
* Pentose phosphate pathway, non-oxidative phase, fructose-6P => ribose-5P (M00007)
* Proline biosynthesis, glutamate => proline (M00015)
* Lysine biosynthesis, succinyl-DAP pathway, aspartate => lysine (M00016)
* Methionine biosynthesis, aspartate => homoserine => methionine (M00017)
* Threonine biosynthesis, aspartate => homoserine => threonine (M00018)
* Isoleucine biosynthesis, threonine => 2-oxobutanoate => isoleucine (M00570)
* Leucine biosynthesis, 2-oxoisovalerate => 2-oxoisocaproate (M00432)
* Arginine biosynthesis, ornithine => arginine (M00844)
